Eubacterium_hallii_DSM_3353_fna_assembly_RAST_fbamodel_SEED_model (hzauzqy/Exogenous-Nutrients): Folate biosynthesis
Organism: Anaerobutyricum hallii DSM 3353
8 reactions and 5 genes.
The model file names no subsystems; reactions are grouped by the subsystem or pathway that their identifiers have in BiGG, VMH, KEGG or MetaCyc, so a group may be only a fragment of its pathway.

1. ATP 2 amino 4 hydroxy 6 hydroxymethyl 7 8 dihydropteridine 6 pyrophosphotransferase, EC 2.7.6.3
   ATP + 6-hydroxymethyl dihydropterin → 2-Amino-4-hydroxy-6-hydroxymethyl-7-8-dihydropteridinediphosphate + H+ + AMP  (cytosol_0)
   Genes: COBRAProtein147 [Eubacterium_hallii_DSM_3353.fna_assembly.RAST.CDS.1676]

2. 2 amino 4 hydroxy 6 hydroxymethyl 7 8 dihydropteridine diphosphate 4 aminobenzoate 2 amino 4 hydroxydihydropteridine 6 methenyltransferase, EC 2.5.1.15
   ABEE + 2-Amino-4-hydroxy-6-hydroxymethyl-7-8-dihydropteridinediphosphate → PPi + H+ + Dihydropteroate  (cytosol_0)
   Genes: COBRAProtein146 [Eubacterium_hallii_DSM_3353.fna_assembly.RAST.CDS.1675] or COBRAProtein147 [Eubacterium_hallii_DSM_3353.fna_assembly.RAST.CDS.1676]

3. 2 amino 4 hydroxy 6 hydroxymethyl 7 8 dihydropteridine 4 aminobenzoate 2 amino 4 hydroxydihydropteridine 6 methenyltransferase, EC 2.5.1.15
   ABEE + 6-hydroxymethyl dihydropterin ⇌ Dihydropteroate + H2O  (cytosol_0)
   Genes: COBRAProtein146 [Eubacterium_hallii_DSM_3353.fna_assembly.RAST.CDS.1675] or COBRAProtein147 [Eubacterium_hallii_DSM_3353.fna_assembly.RAST.CDS.1676]

4. 7,8-dihydropteroate:L-glutamate ligase (ADP-forming), EC 6.3.2.12, 6.3.2.17
   Dihydropteroate + ATP + L-Glutamate → H+ + ADP + Phosphate + Dihydrofolate  (cytosol_0)
   Genes: (COBRAProtein201 [Eubacterium_hallii_DSM_3353.fna_assembly.RAST.CDS.2147] or COBRAProtein200 [Eubacterium_hallii_DSM_3353.fna_assembly.RAST.CDS.1674]) and (COBRAProtein201 [Eubacterium_hallii_DSM_3353.fna_assembly.RAST.CDS.2147] or COBRAProtein200 [Eubacterium_hallii_DSM_3353.fna_assembly.RAST.CDS.1674])

5. GTP 8 9 hydrolase, EC 3.5.4.16
   H2O + GTP → Formamidopyrimidine nucleoside triphosphate  (cytosol_0)
   Genes: COBRAProtein308 [Eubacterium_hallii_DSM_3353.fna_assembly.RAST.CDS.2995]

6. formamidopyrimidine nucleoside triphosphate amidohydrolase, EC 3.5.4.16
   H2O + Formamidopyrimidine nucleoside triphosphate ⇌ H+ + Formate + 2,5-Diaminopyrimidine nucleoside triphosphate  (cytosol_0)
   Genes: COBRAProtein308 [Eubacterium_hallii_DSM_3353.fna_assembly.RAST.CDS.2995]

7. 2 5 Diaminopyrimidine nucleoside triphosphate mutase, EC 3.5.4.16
   2,5-Diaminopyrimidine nucleoside triphosphate ⇌ 2,5-Diamino-6-(5'-triphosphoryl-3',4'-trihydroxy-2'-oxopentyl)- amino-4-oxopyrimidine  (cytosol_0)
   Genes: COBRAProtein308 [Eubacterium_hallii_DSM_3353.fna_assembly.RAST.CDS.2995]

8. 2 Amino 4 hydroxy 6 erythro 1 2 3 trihydroxypropyl dihydropteridine triphosphate hydrolase, EC 3.5.4.16
   2,5-Diamino-6-(5'-triphosphoryl-3',4'-trihydroxy-2'-oxopentyl)- amino-4-oxopyrimidine → H2O + 7,8-Dihydroneopterin 3'-triphosphate  (cytosol_0)
   Genes: COBRAProtein308 [Eubacterium_hallii_DSM_3353.fna_assembly.RAST.CDS.2995]